Valine, leucine, and isoleucine metabolism in Corynebacterium mastitidis DSM 44356
Subsystem of EMBL GEMs Corynebacterium mastitidis DSM 44356, a genome-scale metabolic model of Corynebacterium mastitidis DSM 44356. It holds 14 reactions and 11 genes.
The model file names no subsystems; reactions are grouped by the subsystem or pathway that their identifiers have in BiGG, VMH, KEGG or MetaCyc, so a group may be only a fragment of its pathway.

1. Acetolactate synthase (ACLS), EC 2.2.1.6
   H+ + 2 Pyruvate → (S)-2-Acetolactate + CO2  (cytosol)
   Genes: ilvN and B140_RS12195

2. Dihydroxy-acid dehydratase (2,3-dihydroxy-3-methylbutanoate) (DHAD1), EC 4.2.1.9
   (R)-2,3-Dihydroxy-3-methylbutanoate → 3-Methyl-2-oxobutanoate + H2O  (cytosol)
   Genes: ilvD

3. 2-isopropylmalate synthase (IPPS), EC 2.3.3.13
   3-Methyl-2-oxobutanoate + Acetyl-CoA + H2O → 3-Carboxy-3-hydroxy-4-methylpentanoate + CoA + H+  (cytosol)
   Genes: leuA

4. 2-isopropylmalate hydratase (IPPMIb), EC 4.2.1.33
   2-Isopropylmaleate + H2O ⇌ 3-Carboxy-3-hydroxy-4-methylpentanoate  (cytosol)
   Genes: leuD and leuC

5. Valine transaminase (VALTA), EC 2.6.1.6
   2-Oxoglutarate + L-Valine ⇌ 3-Methyl-2-oxobutanoate + L-Glutamate  (cytosol)
   Genes: B140_RS0101355

6. Isoleucine transaminase (ILETA), EC 2.6.1.42
   2-Oxoglutarate + L-Isoleucine ⇌ (S)-3-Methyl-2-oxopentanoate + L-Glutamate  (cytosol)
   Genes: B140_RS0101355

7. Leucine transaminase (LEUTA), EC 2.6.1.67
   2-Oxoglutarate + L-Leucine ⇌ 4-Methyl-2-oxopentanoate + L-Glutamate  (cytosol)
   Genes: B140_RS0101355

8. 3-isopropylmalate dehydrogenase (IPMD), EC 1.1.1.85
   3-Carboxy-2-hydroxy-4-methylpentanoate + NAD+ → 3-Carboxy-4-methyl-2-oxopentanoate + H+ + NADH  (cytosol)
   Genes: B140_RS0106895

9. 2-Oxo-4-methyl-3-carboxypentanoate decarboxylation (OMCDC), EC 1.1.1.85
   3-Carboxy-4-methyl-2-oxopentanoate + H+ → 4-Methyl-2-oxopentanoate + CO2  (cytosol)
   Genes: none (spontaneous)

10. 3-isopropylmalate dehydratase (IPPMIa), EC 4.2.1.33
   3-Carboxy-2-hydroxy-4-methylpentanoate ⇌ 2-Isopropylmaleate + H2O  (cytosol)
   Genes: leuD and leuC

11. L-threonine deaminase (THRD_L), EC 4.3.1.19
   L-Threonine → 2-Oxobutanoate + Ammonium  (cytosol)
   Genes: ilvA or B140_RS0107835

12. 2-aceto-2-hydroxybutanoate synthase (ACHBS), EC 2.2.1.6
   2-Oxobutanoate + H+ + Pyruvate → (S)-2-Aceto-2-hydroxybutanoate + CO2  (cytosol)

13. Ketol-acid reductoisomerase (2-Acetolactate) (KARA2), EC 1.1.1.86
   (S)-2-Aceto-2-hydroxybutanoate + H+ + NADPH ⇌ (R)-2,3-Dihydroxy-3-methylpentanoate + NADP+  (cytosol)
   Genes: ilvC

14. Dihydroxy-acid dehydratase (2,3-dihydroxy-3-methylpentanoate) (DHAD2), EC 4.2.1.9
   (R)-2,3-Dihydroxy-3-methylpentanoate → (S)-3-Methyl-2-oxopentanoate + H2O  (cytosol)
   Genes: ilvD